One subsystem of . (ModelSEED/MicrobiomeNotebooks), a genome-scale metabolic model of Bacteroides intestinalis DSM 17393: 7 reactions and 7 genes.
The model file names no subsystems; reactions are grouped by the subsystem or pathway that their identifiers have in BiGG, VMH, KEGG or MetaCyc, so a group may be only a fragment of its pathway.

1. Biotin:CoA ligase (AMP-forming), EC 6.2.1.11, 6.3.4.10, 6.3.4.11
   ATP + BIOT → PPi + Biotinyl-5-AMP  (cytosol)
   Genes: NONHGB_09205

2. Biotinyl-5'-AMP:apo-[carboxylase] ligase (AMP-forming), EC 6.3.4.10, 6.3.4.11, 6.3.4.15
   Biotinyl-5-AMP + Apo-[carboxylase] ⇌ AMP + H+ + Holo-[carboxylase]  (cytosol)
   Genes: NONHGB_09205

3. 6-Carboxyhexanoyl-CoA:L-alanine C-carboxyhexanoyltransferase (decarboxylating), EC 2.3.1.47
   L-Alanine + H+ + Pimeloyl-CoA → CoA + CO2 + 8-Amino-7-oxononanoate  (cytosol)
   Genes: NONHGB_15300 or NONHGB_16655

4. S-Adenosyl-L-methionine:8-amino-7-oxononanoate aminotransferase, EC 2.6.1.62
   S-Adenosyl-L-methionine + 8-Amino-7-oxononanoate ⇌ 7-8-Diaminononanoate + S-Adenosyl-4-methylthio-2-oxobutanoate  (cytosol)
   Genes: NONHGB_15305

5. 7,8-Diaminononanoate:carbon-dioxide cyclo-ligase, EC 6.3.3.3
   ATP + CO2 + 7-8-Diaminononanoate → ADP + Phosphate + 3 H+ + Dethiobiotin  (cytosol)
   Genes: NONHGB_15285

6. pimelyl-[acyl-carrier protein] methyl ester hydrolase, EC 3.1.1.85
   H2O + O-[S-(6-methoxycarbonylhexanoyl)pantetheine-4'-phosphoryl]-L-serine(1-) residue ⇌ Methanol + 7-Hydroxy-7-oxoheptanoyl-[acyl-carrier protein]  (cytosol)
   Genes: NONHGB_15295 or NONHGB_11760

7. RXN-11484, EC 2.3.1.47
   L-Alanine + H+ + 7-Hydroxy-7-oxoheptanoyl-[acyl-carrier protein] → CO2 + 8-Amino-7-oxononanoate + ACP  (cytosol)
   Genes: NONHGB_15300 or NONHGB_16655

Subsystem: Biotin metabolism